AGORA2 Campylobacter jejuni subsp jejuni 1997 1: Arginine and proline metabolism
Organism: Campylobacter jejuni subsp jejuni 1997 1
28 reactions and 31 genes.

reaction | equation | compartment | EC | gene rule | PMID
1-Pyrroline-4-hydroxy-2-carboxylate aminohydrolase (decyclizing) | 1-Pyrroline-4-hydroxy-2-carboxylate + H2O + H+ ⇌ 2,5-Dioxopentanoate + Ammonium | cytosol | 3.5.4.22 | CJE16_RS01905 | -
5-deoxyadenosine nuclosidase | 5-Deoxyadenosine + H2O → 5-deoxyribose + Adenine | cytosol | - | - | -
acetylglutamate kinase | N-acetyl-L-glutamate(2-) + ATP → N-acetyl-L-gamma-glutamyl phosphate(3-) + ADP | cytosol | 2.7.2.8 | 889221.3.371_2.peg | -
N-acetylornithine carbamoyltransferase | N(2)-acetyl-L-ornithine + Carbamoyl phosphate → N-Acetyl-L-citrulline + phosphate | cytosol | 2.1.3.9 | CJE16_RS01795 or WP_002899708.1 | -
acetylornithine transaminase | N(2)-acetyl-L-ornithine + 2-Oxoglutarate ⇌ 2-acetamido-5-oxopentanoate + L-glutamate | cytosol | 2.6.1.11 | 889221.3.370_7.peg | -
glutamate 5-kinase | ATP + L-glutamate → ADP + L-Glutamate 5-phosphate | cytosol | 2.7.2.11 | 889221.3.1368.peg | -
Glutamate-5-semialdehyde dehydrogenase, reversible | L-Glutamate 5-phosphate + H+ + NADPH ⇌ L-Glutamate 5-semialdehyde + NADP+ + phosphate | cytosol | 1.2.1.41 | 889221.3.1000.peg | -
Adenosylmethionine Decarboxylase | S-Adenosyl-L-methionine + H+ → S-Adenosylmethioninamine + CO2 | cytosol | 4.1.1.50 | - | -
allophanate hydrolase | Allophanate + H2O + 3 H+ → 2 CO2 + 2 Ammonium | cytosol | 3.5.1.54 | (WP_002898626.1 or WP_002898624.1) or (CJE16_RS07305 and CJE16_RS07310) | -
amidase | 4-Guanidinobutanamide + H2O → 4-Guanidinobutanoate + Ammonium | cytosol | 3.5.1.4 | CJE16_RS00785 | -
L-Arginine:glycine amidinotransferase | 4-Aminobutanoate + L-arginine ⇌ 4-Guanidinobutanoate + Ornithine | cytosol | - | WP_002874134.1 or CJE16_RS05905 | -
amidase | H2O + 2-Phenylacetamide → Ammonium + phenylacetate | cytosol | 3.5.1.4 | CJE16_RS00785 | -
amidase | Acetamide + H2O → Acetate + Ammonium | cytosol | 3.5.1.4 | CJE16_RS00785 | -
amidase | Acrylamide + H2O → acrylate + Ammonium | cytosol | 3.5.1.4 | CJE16_RS00785 | -
arginine decarboxylase | L-arginine + H+ → agmatinium(2+) + CO2 | cytosol | 4.1.1.19 | WP_032599057.1 or CJE16_RS04705 | -
Agmantine deiminase | agmatinium(2+) + H2O → N-Carbamoylputrescine + Ammonium | cytosol | 3.5.3.12 | CJE16_RS00775 | -
Creatinine iminohydrolase | creatinine + H2O + H+ ⇌ N-Methylhydantoin + Ammonium | cytosol | - | CJE16_RS00970 or WP_002899974.1 or CJE16_RS03365 | -
L-Erythro-4-Hydroxyglutamate:2-Oxoglutarate Aminotransferase | 2-Oxoglutarate + erythro-4-hydroxy-L-glutamate(1-) → 4-hydroxy-2-oxoglutarate(2-) + L-glutamate | cytosol | 2.6.1.1 | CJE16_RS04695 or CJE16_RS04275 or WP_002899227.1 or WP_002899319.1 | -
gamma-glutamyl-gamma aminobutyric acid dehydrogenase | gamma-glutamyl-gamma-butyraldehyde + H2O + NADP+ ⇌ gamma-glutamyl-gamma aminobutyric acid + 2 H+ + NADPH | cytosol | 1.2.1.- | WP_002868665.1 or CJE16_RS03215 | -
Gamma-glutamyl-gamma aminobutyric acid dehydrogenase, NAD | gamma-glutamyl-gamma-butyraldehyde + H2O + NAD+ ⇌ gamma-glutamyl-gamma aminobutyric acid + 2 H+ + NADH | cytosol | 1.2.1.- | CJE16_RS03215 or WP_002868665.1 | -
Glutathionylspermidine synthetase | ATP + Reduced glutathione + Spermidine → ADP + Glutathionylspermidine + H+ + phosphate | cytosol | 6.3.1.8 | WP_002899255.1 | -
methylthioadenosine nucleosidase | 5-Methylthioadenosine + H2O → 5-Methylthio-D-ribose + Adenine | cytosol | 3.2.2.16 | - | -
L-ProlineNADP+ 5-oxidoreductase | NADP+ + L-proline ⇌ 1-Pyrroline-5-carboxylate + 2 H+ + NADPH | cytosol | 1.5.1.2 | WP_002864259.1 or CJE16_RS02945 | -
L-ProlineNAD+ 5-Oxidoreductase | NAD+ + L-proline → 1-Pyrroline-5-carboxylate + 2 H+ + NADH | cytosol | 1.5.1.2, 1.5.99.8 | WP_002864259.1 or CJE16_RS02945 | -
Proline Dehydrogenase | FAD + L-proline → 1-Pyrroline-5-carboxylate + FADH2 + H+ | cytosol | 1.5.-.-, 1.5.99.8 | CJE16_RS05225 | -
Proline dehydrogenase (trans-4-Hydroxy-L-proline) | trans-4-hydroxy-L-proline + FAD ⇌ L-1-Pyrroline-3-hydroxy-5-carboxylate + FADH2 + H+ | cytosol | 1.5.99.8 | CJE16_RS05225 | -
Spermidine:putrescine 4-aminobutyltransferase | Putrescine + Spermidine ⇌ trimethylenediaminium + Homospermidine | cytosol | - | WP_002899187.1 | -
urease | H2O + 2 H+ + Urea → CO2 + 2 Ammonium | cytosol | 3.5.1.5 | CJE16_RS00785 | -

Genes: CJE16_RS01905, 889221.3.371_2.peg, CJE16_RS01795, WP_002899708.1, 889221.3.370_7.peg, CJE16_RS00775, WP_002898626.1, WP_002898624.1, CJE16_RS07305, CJE16_RS07310, CJE16_RS00785, WP_002874134.1, CJE16_RS05905, WP_032599057.1, CJE16_RS04705, CJE16_RS00970, WP_002899974.1, CJE16_RS03365, CJE16_RS04695, CJE16_RS04275, WP_002899227.1, WP_002899319.1, 889221.3.1000.peg, WP_002868665.1, CJE16_RS03215, 889221.3.1368.peg, WP_002899255.1, WP_002864259.1, CJE16_RS02945, CJE16_RS05225, WP_002899187.1